# Carbon metabolism - Desulfitobacterium hafniense Y51
KEGG pathway dsy01200
Organism: Desulfitobacterium hafniense Y51 (Prokaryotes > Bacteria > Clostridia > Desulfitobacterium)
The steps and any description are KEGG's general ones. This genome's genes are matched to them by orthology.
Class: Pathway map

Carbon metabolism is the most basic aspect of life. This map presents an overall view of central carbon metabolism, where the number of carbons is shown for each compound denoted by a circle, excluding a cofactor (CoA, CoM, THF, or THMPT) that is replaced by an asterisk. The map contains carbon utilization pathways of glycolysis (map00010), pentose phosphate pathway (map00030), and citrate cycle (map00020), and six known carbon fixation pathways (map00710 and map00720) as well as some pathways of methane metabolism (map00680). The six carbon fixation pathways are: (1) reductive pentose phosphate cycle (Calvin cycle) in plants and cyanobacteria that perform oxygenic photosynthesis, (2) reductive citrate cycle in photosynthetic green sulfur bacteria and some chemolithoautotrophs, (3) 3-hydroxypropionate bi-cycle in photosynthetic green nonsulfur bacteria, two variants of 4-hydroxybutyrate pathways in Crenarchaeota called (4) hydroxypropionate-hydroxybutyrate cycle and (5) dicarboxylate-hydroxybutyrate cycle, and (6) reductive acetyl-CoA pathway in methanogenic bacteria.

Glycolysis (Embden-Meyerhof pathway), glucose => pyruvate (module M00001, complete in this genome):
Step 1: alpha-D-Glucose => alpha-D-Glucose 6-phosphate. ATP + alpha-D-Glucose <=> ADP + alpha-D-Glucose 6-phosphate (R01786, EC 2.7.1.2). Catalysed by glucokinase: DSY2007.
Step 2: alpha-D-Glucose 6-phosphate <=> D-Fructose 6-phosphate (R13199, EC 5.3.1.9). Catalysed by glucose-6-phosphate isomerase: DSY2034.
Step 3: D-Fructose 6-phosphate => D-Fructose 1,6-bisphosphate. ATP + D-Fructose 6-phosphate <=> ADP + D-Fructose 1,6-bisphosphate (R00756, EC 2.7.1.11). Catalysed by 6-phosphofructokinase 1: DSY1839; ATP-dependent phosphofructokinase / diphosphate-dependent phosphofructokinase: DSY1413, DSY1501.
Step 4: D-Fructose 1,6-bisphosphate <=> Glycerone phosphate + D-Glyceraldehyde 3-phosphate (R01068, EC 4.1.2.13). Catalysed by fructose-bisphosphate aldolase, class II: DSY4939.
Step 5: Glycerone phosphate <=> D-Glyceraldehyde 3-phosphate. D-Glyceraldehyde 3-phosphate <=> Glycerone phosphate (R01015, EC 5.3.1.1). Catalysed by triosephosphate isomerase (TIM): DSY1505, DSY4840.
Step 6: D-Glyceraldehyde 3-phosphate <=> 3-Phospho-D-glyceroyl phosphate. D-Glyceraldehyde 3-phosphate + Orthophosphate + NAD+ <=> 3-Phospho-D-glyceroyl phosphate + NADH + H+ (R01061, EC 1.2.1.12). Catalysed by glyceraldehyde 3-phosphate dehydrogenase (phosphorylating): DSY1507, gapA (DSY1609), DSY1634.
Step 7: 3-Phospho-D-glyceroyl phosphate <=> 3-Phospho-D-glycerate. ATP + 3-Phospho-D-glycerate <=> ADP + 3-Phospho-D-glyceroyl phosphate (R01512, EC 2.7.2.3). Catalysed by phosphoglycerate kinase: DSY4841.
Step 8: 3-Phospho-D-glycerate <=> 2-Phospho-D-glycerate. 2-Phospho-D-glycerate <=> 3-Phospho-D-glycerate (R01518, EC 5.4.2.12). Catalysed by 2,3-bisphosphoglycerate-independent phosphoglycerate mutase: DSY4839.
Step 9: 2-Phospho-D-glycerate <=> Phosphoenolpyruvate. 2-Phospho-D-glycerate <=> Phosphoenolpyruvate + H2O (R00658, EC 4.2.1.11). Catalysed by enolase 1/2/3: DSY0989, DSY4838.
Step 10: Phosphoenolpyruvate => Pyruvate. ATP + Pyruvate <=> ADP + Phosphoenolpyruvate (R00200, EC 2.7.1.40). Catalysed by pyruvate kinase: pyk (DSY1608).

Reductive acetyl-CoA pathway (Wood-Ljungdahl pathway) (module M00377, complete in this genome):
Step 1: CO2 <=> CO. CO + H2O + 2 Oxidized ferredoxin <=> CO2 + 2 Reduced ferredoxin + 2 H+ (R07157, EC 1.2.7.4). Catalysed by anaerobic carbon-monoxide dehydrogenase iron sulfur subunit: DSY0978, DSY1992, DSY2629, DSY4443; anaerobic carbon-monoxide dehydrogenase catalytic subunit: DSY1653, DSY2630, DSY4173, DSY4442.
Step 2: From the substrate of step 1: CO2 => Formate. Formate + NADP+ <=> CO2 + NADPH + H+ (R00134, EC 1.17.1.10). Catalysed by formate dehydrogenase (NADP+) alpha subunit: fdhF (DSY3968).
Step 3: Formate + Tetrahydrofolate => 10-Formyltetrahydrofolate. Tetrahydrofolate + Formate + ATP <=> ADP + Orthophosphate + 10-Formyltetrahydrofolate (R00943, EC 6.3.4.3). Catalysed by formate--tetrahydrofolate ligase: DSY0205, DSY0605.
Step 4: 10-Formyltetrahydrofolate => 5,10-Methenyltetrahydrofolate. 5,10-Methenyltetrahydrofolate + H2O <=> 10-Formyltetrahydrofolate + H+ (R01655, EC 3.5.4.9). Catalysed by methylenetetrahydrofolate dehydrogenase (NADP+) / methenyltetrahydrofolate cyclohydrolase: DSY0607, DSY2356; methenyltetrahydrofolate cyclohydrolase: DSY0606, DSY2355.
Step 5: 5,10-Methenyltetrahydrofolate => 5,10-Methylenetetrahydrofolate. 5,10-Methylenetetrahydrofolate + NADP+ <=> 5,10-Methenyltetrahydrofolate + NADPH (R01220, EC 1.5.1.5). Catalysed by methylenetetrahydrofolate dehydrogenase (NADP+) / methenyltetrahydrofolate cyclohydrolase: DSY0607, DSY2356.
Step 6: 5,10-Methylenetetrahydrofolate => 5-Methyltetrahydrofolate. 5-Methyltetrahydrofolate + NAD+ <=> 5,10-Methylenetetrahydrofolate + NADH + H+ (R07168, EC 1.5.1.54). Catalysed by methylenetetrahydrofolate reductase (NADH): DSY0138.
Step 7: CO + 5-Methyltetrahydrofolate => Tetrahydrofolate + Acetyl-CoA. 5-Methyltetrahydrofolate + Co(I) corrinoid protein + H+ <=> Methyl-Co(III) corrinoid protein + Tetrahydrofolate (R02289, EC 2.1.1.258). Catalysed by 5-methyltetrahydrofolate corrinoid/iron sulfur protein methyltransferase: DSY0589, DSY1268, DSY1647, DSY2719, DSY4702, DSY4754, DSY4972. Then: Acetyl-CoA + Co(I) corrinoid protein + H+ <=> CO + Methyl-Co(III) corrinoid protein + CoA (R08433, EC 2.3.1.169). Catalysed by acetyl-CoA synthase: DSY1652. Alternatively: Tetrahydrofolate + Acetyl-CoA <=> 5-Methyltetrahydrofolate + CoA + CO (R10243, EC 2.1.1.258, 2.3.1.169). Catalysed by acetyl-CoA decarbonylase/synthase, CODH/ACS complex subunit delta: DSY1648; acetyl-CoA decarbonylase/synthase, CODH/ACS complex subunit gamma: DSY1651; acetyl-CoA synthase: DSY1652; 5-methyltetrahydrofolate corrinoid/iron sulfur protein methyltransferase: DSY0589, DSY1268, DSY1647, DSY2719, DSY4702, DSY4754, DSY4972.

Pentose phosphate pathway, non-oxidative phase, fructose-6P => ribose-5P (module M00007, complete in this genome):
Step 1: D-Fructose 6-phosphate + D-Glyceraldehyde 3-phosphate <=> D-Erythrose 4-phosphate + D-Xylulose 5-phosphate (R01067, EC 2.2.1.1). Catalysed by transketolase: DSY4867, DSY4868.
Step 2: D-Erythrose 4-phosphate + D-Fructose 6-phosphate <=> Sedoheptulose 7-phosphate + D-Glyceraldehyde 3-phosphate. Sedoheptulose 7-phosphate + D-Glyceraldehyde 3-phosphate <=> D-Erythrose 4-phosphate + D-Fructose 6-phosphate (R08575, EC 2.2.1.2). Catalysed by transaldolase: DSY4938.
Step 3: Sedoheptulose 7-phosphate + D-Glyceraldehyde 3-phosphate <=> D-Ribose 5-phosphate + D-Xylulose 5-phosphate (R01641, EC 2.2.1.1). Catalysed by transketolase: DSY4867, DSY4868.
Step 4: D-Xylulose 5-phosphate <=> D-Ribulose 5-phosphate. D-Ribulose 5-phosphate <=> D-Xylulose 5-phosphate (R01529, EC 5.1.3.1). Catalysed by ribulose-phosphate 3-epimerase: DSY2683, DSY3012.
Step 5: D-Ribulose 5-phosphate <=> D-Ribose 5-phosphate. D-Ribose 5-phosphate <=> D-Ribulose 5-phosphate (R01056, EC 5.3.1.6). Catalysed by ribose 5-phosphate isomerase B: DSY4929.

Glycine cleavage system (module M00621, complete in this genome):
Step 1: Glycine + Lipoylprotein <=> [Protein]-S8-aminomethyldihydrolipoyllysine + CO2 (R03425, EC 1.4.4.2). Catalysed by glycine cleavage system P protein (glycine dehydrogenase) subunit 1: DSY2878; glycine cleavage system P protein (glycine dehydrogenase) subunit 2: DSY2877.
Step 2: [Protein]-S8-aminomethyldihydrolipoyllysine + Tetrahydrofolate <=> Dihydrolipoylprotein + 5,10-Methylenetetrahydrofolate + Ammonia (R04125, EC 2.1.2.10). Catalysed by glycine cleavage system T protein (aminomethyltransferase): DSY2880.
Step 3: Dihydrolipoylprotein => Lipoylprotein. Dihydrolipoylprotein + NAD+ <=> Lipoylprotein + NADH + H+ (R03815, EC 1.8.1.4). Catalysed by dihydrolipoyl dehydrogenase: DSY2918, DSY4139, DSY4281.
Step 4: From the substrate of step 2: Glycine + Tetrahydrofolate => Ammonia + 5,10-Methylenetetrahydrofolate. Glycine + Tetrahydrofolate + NAD+ <=> 5,10-Methylenetetrahydrofolate + Ammonia + CO2 + NADH + H+ (R01221, EC 1.4.1.27). Catalysed by glycine cleavage system P protein (glycine dehydrogenase) subunit 1: DSY2878; glycine cleavage system P protein (glycine dehydrogenase) subunit 2: DSY2877; dihydrolipoyl dehydrogenase: DSY2918, DSY4139, DSY4281; glycine cleavage system T protein (aminomethyltransferase): DSY2880; glycine cleavage system H protein: DSY2879, DSY4137, DSY4282.

Serine biosynthesis, glycerate-3P => serine (module M00020, complete in this genome):
Step 1: 3-Phospho-D-glycerate => 3-Phosphonooxypyruvate. 3-Phospho-D-glycerate + NAD+ <=> 3-Phosphonooxypyruvate + NADH + H+ (R01513, EC 1.1.1.95). Catalysed by D-3-phosphoglycerate dehydrogenase / 2-oxoglutarate reductase: DSY4683.
Step 2: 3-Phosphonooxypyruvate => O-Phospho-L-serine. O-Phospho-L-serine + 2-Oxoglutarate <=> 3-Phosphonooxypyruvate + L-Glutamate (R04173, EC 2.6.1.52). Catalysed by phosphoserine aminotransferase: DSY4684.
Step 3: O-Phospho-L-serine => L-Serine. O-Phospho-L-serine + H2O <=> L-Serine + Orthophosphate (R00582, EC 3.1.3.3). Catalysed by phosphoserine phosphatase: DSY1834.

Pyruvate oxidation, pyruvate => acetyl-CoA (module M00307, complete in this genome):
Step 1: Pyruvate + Thiamin diphosphate => 2-(alpha-Hydroxyethyl)thiamine diphosphate. Reaction R00014. No gene is listed for this step.
Step 2: 2-(alpha-Hydroxyethyl)thiamine diphosphate + Enzyme N6-(lipoyl)lysine => [Dihydrolipoyllysine-residue acetyltransferase] S-acetyldihydrolipoyllysine + Thiamin diphosphate. Reaction R03270. No gene is listed for this step.
Step 3: [Dihydrolipoyllysine-residue acetyltransferase] S-acetyldihydrolipoyllysine => Acetyl-CoA + Enzyme N6-(dihydrolipoyl)lysine. Reaction R02569. No gene is listed for this step.
Alternative to steps 1-3: Pyruvate => Acetyl-CoA. Pyruvate + CoA + NAD+ <=> Acetyl-CoA + CO2 + NADH + H+ (R00209, EC 1.2.1.104). Catalysed by dihydrolipoyl dehydrogenase: DSY2918, DSY4139, DSY4281. Alternatively: 2 Reduced ferredoxin + Acetyl-CoA + CO2 + 2 H+ <=> 2 Oxidized ferredoxin + Pyruvate + CoA (R01196, EC 1.2.7.1). Catalysed by pyruvate-ferredoxin/flavodoxin oxidoreductase: porA (DSY0115), porA (DSY4888). Alternatively: Pyruvate + CoA + Oxidized flavodoxin <=> Acetyl-CoA + CO2 + Reduced flavodoxin (R10866, EC 1.2.8.1). Catalysed by pyruvate-ferredoxin/flavodoxin oxidoreductase: porA.
Step 4: Enzyme N6-(dihydrolipoyl)lysine => Enzyme N6-(lipoyl)lysine. Enzyme N6-(dihydrolipoyl)lysine + NAD+ <=> Enzyme N6-(lipoyl)lysine + NADH + H+ (R07618, EC 1.8.1.4). Catalysed by dihydrolipoyl dehydrogenase: DSY2918, DSY4139, DSY4281.

Cysteine biosynthesis, serine => cysteine (module M00021, complete in this genome):
Step 1: L-Serine => O-Acetyl-L-serine. L-Serine + Acetyl-CoA <=> O-Acetyl-L-serine + CoA (R00586, EC 2.3.1.30). Catalysed by serine O-acetyltransferase: DSY0446.
Step 2: O-Acetyl-L-serine + Hydrogen sulfide => L-Cysteine. O-Acetyl-L-serine + Hydrogen sulfide <=> L-Cysteine + Acetate (R00897, EC 2.5.1.47). Catalysed by cysteine synthase: DSY1356, DSY4189.

Phosphate acetyltransferase-acetate kinase pathway, acetyl-CoA => acetate (module M00579, complete in this genome):
Step 1: Acetyl-CoA <=> Acetyl phosphate. Acetyl-CoA + Orthophosphate <=> CoA + Acetyl phosphate (R00230, EC 2.3.1.8). Catalysed by putative phosphotransacetylase: DSY0405, DSY2876.
Step 2: Acetyl phosphate <=> Acetate. ATP + Acetate <=> ADP + Acetyl phosphate (R00315, EC 2.7.2.1). Catalysed by acetate kinase: DSY2668.

Reductive pentose phosphate cycle (Calvin cycle) (module M00165, partly present):
Step 1: CO2 + D-Ribulose 1,5-bisphosphate => 3-Phospho-D-glycerate. Reaction R00024. No gene is listed for this step.
Step 2: 3-Phospho-D-glycerate <=> 3-Phospho-D-glyceroyl phosphate. Reaction R01512 (DSY4841), as in step 7 of module M00001.
Step 3: 3-Phospho-D-glyceroyl phosphate <=> D-Glyceraldehyde 3-phosphate. Reaction R01061 (DSY1507, gapA, DSY1634), as in step 6 of module M00001.
Step 4: D-Glyceraldehyde 3-phosphate <=> Glycerone phosphate. Reaction R01015 (DSY1505, DSY4840), as in step 5 of module M00001.
Step 5: D-Glyceraldehyde 3-phosphate + Glycerone phosphate <=> D-Fructose 1,6-bisphosphate. Reaction R01068 (DSY4939), as in step 4 of module M00001.
Step 6: D-Fructose 1,6-bisphosphate => D-Fructose 6-phosphate. D-Fructose 1,6-bisphosphate + H2O <=> D-Fructose 6-phosphate + Orthophosphate (R00762, EC 3.1.3.11). Catalysed by fructose-1,6-bisphosphatase II: DSY4937.
Step 7: D-Fructose 6-phosphate + D-Glyceraldehyde 3-phosphate <=> D-Erythrose 4-phosphate + D-Xylulose 5-phosphate. Reaction R01067 (DSY4867, DSY4868), as in step 1 of module M00007.
Step 8: D-Erythrose 4-phosphate + Glycerone phosphate => Sedoheptulose 1,7-bisphosphate. Sedoheptulose 1,7-bisphosphate <=> Glycerone phosphate + D-Erythrose 4-phosphate (R01829, EC 4.1.2.13). Catalysed by fructose-bisphosphate aldolase, class II: DSY4939.
Step 9: From the product of step 7: D-Erythrose 4-phosphate + D-Fructose 6-phosphate <=> Sedoheptulose 7-phosphate + D-Glyceraldehyde 3-phosphate. Reaction R08575 (DSY4938), as in step 2 of module M00007.
Step 10: From the product of step 8: Sedoheptulose 1,7-bisphosphate => Sedoheptulose 7-phosphate. Reaction R01845. No gene is listed for this step.
Step 11: Sedoheptulose 7-phosphate + D-Glyceraldehyde 3-phosphate <=> D-Ribose 5-phosphate + D-Xylulose 5-phosphate. Reaction R01641 (DSY4867, DSY4868), as in step 3 of module M00007.
Step 12: D-Ribose 5-phosphate <=> D-Ribulose 5-phosphate. Reaction R01056 (DSY4929), as in step 5 of module M00007.
Step 13: From the product of step 11: D-Xylulose 5-phosphate <=> D-Ribulose 5-phosphate. Reaction R01529 (DSY2683, DSY3012), as in step 4 of module M00007.
Step 14: D-Ribulose 5-phosphate => D-Ribulose 1,5-bisphosphate. Reaction R01523. No gene is listed for this step.

Dicarboxylate-hydroxybutyrate cycle (module M00374, partly present):
Step 1: Acetyl-CoA <=> Pyruvate. Reaction R01196 (porA), as in the alternative to steps 1-3 of module M00307.
Step 2: Pyruvate => Phosphoenolpyruvate. ATP + Pyruvate + H2O <=> AMP + Phosphoenolpyruvate + Orthophosphate (R00199, EC 2.7.9.2). Catalysed by pyruvate, water dikinase: DSY3071.
Step 3: Phosphoenolpyruvate => Oxaloacetate. Reaction R00345. No gene is listed for this step.
Step 4: Oxaloacetate <=> (S)-Malate. (S)-Malate + NAD+ <=> Oxaloacetate + NADH + H+ (R00342, EC 1.1.1.37). Catalysed by malate dehydrogenase: DSY3584.
Step 5: (S)-Malate <=> Fumarate. (S)-Malate <=> Fumarate + H2O (R01082, EC 4.2.1.2). Catalysed by fumarate hydratase subunit alpha: DSY3230; fumarate hydratase subunit beta: DSY3229.
Step 6: Fumarate <=> Succinate. Quinone + Succinate <=> Hydroquinone + Fumarate (R02164, EC 1.3.5.1). Catalysed by succinate dehydrogenase flavoprotein subunit: frdA (DSY0736); succinate dehydrogenase iron-sulfur subunit: frdB (DSY0737); succinate dehydrogenase cytochrome b subunit: frdC (DSY0735).
Step 7: Succinate <=> Succinyl-CoA. ATP + Succinate + CoA <=> ADP + Orthophosphate + Succinyl-CoA (R00405, EC 6.2.1.5). Catalysed by succinyl-CoA synthetase alpha subunit: DSY0246, DSY0983, DSY1925; succinyl-CoA synthetase beta subunit: DSY0245, DSY0982, DSY1926.
Step 8: Succinyl-CoA => Succinate semialdehyde. Reaction R09280. No gene is listed for this step.
Step 9: Succinate semialdehyde <=> 4-Hydroxybutanoic acid. Reaction R09281. No gene is listed for this step.
Step 10: 4-Hydroxybutanoic acid => 4-Hydroxybutyryl-CoA. Reaction R09279. No gene is listed for this step.
Step 11: 4-Hydroxybutyryl-CoA <=> Crotonoyl-CoA. 4-Hydroxybutyryl-CoA <=> Crotonoyl-CoA + H2O (R10782, EC 4.2.1.120). Catalysed by 4-hydroxybutyryl-CoA dehydratase / vinylacetyl-CoA-Delta-isomerase: DSY4732.
Step 12: Crotonoyl-CoA <=> (S)-3-Hydroxybutanoyl-CoA. (S)-3-Hydroxybutanoyl-CoA <=> Crotonoyl-CoA + H2O (R03026, EC 4.2.1.150). Catalysed by short-chain-enoyl-CoA hydratase: DSY1709.
Step 13: (S)-3-Hydroxybutanoyl-CoA <=> Acetoacetyl-CoA. (S)-3-Hydroxybutanoyl-CoA + NAD+ <=> Acetoacetyl-CoA + NADH + H+ (R01975, EC 1.1.1.35). Catalysed by 3-hydroxyacyl-CoA dehydrogenase: DSY3369.
Step 14: Acetoacetyl-CoA <=> Acetyl-CoA. 2 Acetyl-CoA <=> CoA + Acetoacetyl-CoA (R00238, EC 2.3.1.9). Catalysed by acetyl-CoA C-acetyltransferase: DSY0632, DSY0639, DSY1567, DSY1710, DSY2402, DSY3302.

Reductive citrate cycle (Arnon-Buchanan cycle) (module M00173, partly present):
Step 1: Acetyl-CoA <=> Pyruvate. Reaction R01196 (porA), as in the alternative to steps 1-3 of module M00307. Alternatively: Reaction R10866 (porA), as in the alternative to steps 1-3 of module M00307.
Step 2: Pyruvate => Phosphoenolpyruvate. Reaction R00199 (DSY3071), as in step 2 of module M00374. Alternatively: ATP + Pyruvate + Orthophosphate <=> AMP + Phosphoenolpyruvate + Diphosphate (R00206, EC 2.7.9.1). Catalysed by pyruvate, orthophosphate dikinase: pps (DSY3080).
Step 3: Phosphoenolpyruvate => Oxaloacetate. Reaction R00345. No gene is listed for this step.
Step 4: Oxaloacetate <=> (S)-Malate. Reaction R00342 (DSY3584), as in step 4 of module M00374.
Step 5: (S)-Malate <=> Fumarate. Reaction R01082 (DSY3230, DSY3229), as in step 5 of module M00374.
Step 6: Fumarate <=> Succinate. Reaction R02164 (frdA, frdB, frdC), as in step 6 of module M00374.
Step 7: Succinate <=> Succinyl-CoA. Reaction R00405 (DSY0246, DSY0983, DSY1925, DSY0245, DSY0982, DSY1926), as in step 7 of module M00374.
Step 8: Succinyl-CoA <=> 2-Oxoglutarate. Reaction R01197. No gene is listed for this step.
Step 9: 2-Oxoglutarate <=> Isocitrate. Isocitrate + NADP+ <=> 2-Oxoglutarate + CO2 + NADPH + H+ (R00267, EC 1.1.1.42). Catalysed by isocitrate dehydrogenase: DSY3882.
Step 10: Isocitrate => cis-Aconitate. Reaction R01900. No gene is listed for this step.
Step 11: cis-Aconitate => Citrate. Reaction R01325. No gene is listed for this step.
Step 12: Citrate => (3S)-Citryl-CoA. Reaction R01322. No gene is listed for this step.
Step 13: (3S)-Citryl-CoA => Oxaloacetate + Acetyl-CoA. Reaction R00354. No gene is listed for this step.

Further reactions:
Acetyl-CoA => Malonyl-CoA. ATP + Acetyl-CoA + HCO3- <=> ADP + Orthophosphate + Malonyl-CoA (R00742, EC 6.4.1.2). Catalysed by acetyl-CoA carboxylase, biotin carboxylase subunit: DSY2366; acetyl-CoA carboxylase carboxyl transferase subunit alpha: DSY1316; acetyl-CoA carboxylase carboxyl transferase subunit beta: DSY1315.
(R)-Methylmalonyl-CoA <=> Succinyl-CoA (R00833, EC 5.4.99.2). Catalysed by methylmalonyl-CoA mutase, N-terminal domain: DSY1563; methylmalonyl-CoA mutase, C-terminal domain: DSY1564.
Hydrogen peroxide => Oxygen. 2 Hydrogen peroxide <=> Oxygen + 2 H2O (R00009, EC 1.11.1.6). Catalysed by catalase: DSY3709, DSY4294.
Glycine => L-Serine. 5,10-Methylenetetrahydrofolate + Glycine + H2O <=> Tetrahydrofolate + L-Serine (R00945, EC 2.1.2.1). Catalysed by glycine hydroxymethyltransferase: DSY4927.
Hydroxypyruvate => D-Glycerate. D-Glycerate + NAD+ <=> Hydroxypyruvate + NADH + H+ (R01388, EC 1.1.1.29). Catalysed by glycerate dehydrogenase: DSY0996.
(S)-Malate <=> Pyruvate. (S)-Malate + NAD+ <=> Pyruvate + CO2 + NADH + H+ (R00214, EC 1.1.1.38). Catalysed by malate dehydrogenase (oxaloacetate-decarboxylating): DSY1923.
CO2 <=> Formylmethanofuran. Formylmethanofuran + 2 Oxidized ferredoxin + H2O <=> Methanofuran + 2 Reduced ferredoxin + CO2 + 2 H+ (R03015, EC 1.2.7.12). Catalysed by formylmethanofuran dehydrogenase subunit E: DSY0393.
Coenzyme M 7-mercaptoheptanoylthreonine-phosphate heterodisulfide => Coenzyme B + Coenzyme M. Coenzyme B + Coenzyme M + 2 Reduced ferredoxin + 2 CO2 + 2 H+ <=> Coenzyme M 7-mercaptoheptanoylthreonine-phosphate heterodisulfide + 2 Oxidized ferredoxin + 2 Formate (R11944, EC 1.8.98.6). Catalysed by formate dehydrogenase (coenzyme F420) alpha subunit: DSY1990.
Acetate => Acetyl-CoA. ATP + Acetate + CoA <=> AMP + Diphosphate + Acetyl-CoA (R00235, EC 6.2.1.1). Catalysed by acetyl-CoA synthetase: DSY0515.
Acetyl-CoA => 5-Methyl-5,6,7,8-tetrahydromethanopterin. Acetyl-CoA + 5,6,7,8-Tetrahydromethanopterin <=> CoA + 5-Methyl-5,6,7,8-tetrahydromethanopterin + CO (R09096). Catalysed by acetyl-CoA decarbonylase/synthase, CODH/ACS complex subunit delta: DSY1648; acetyl-CoA decarbonylase/synthase, CODH/ACS complex subunit gamma: DSY1651.
Fumarate <=> Succinate. Fumarate + Coenzyme M + Coenzyme B <=> Succinate + Coenzyme M 7-mercaptoheptanoylthreonine-phosphate heterodisulfide (R10660, EC 1.3.4.1). Catalysed by fumarate reductase (CoM/CoB) subunit B: DSY3532.
Propanoyl-CoA => Propenoyl-CoA. Electron-transferring flavoprotein + Propanoyl-CoA <=> Reduced electron-transferring flavoprotein + Propenoyl-CoA (R04432, EC 1.3.8.1). Catalysed by butyryl-CoA dehydrogenase: DSY1716.
Trimethylamine => 2-(Methylthio)ethanesulfonate. Trimethylamine + Coenzyme M <=> 2-(Methylthio)ethanesulfonate + Dimethylamine (R09124, EC 2.1.1.250). Catalysed by trimethylamine---corrinoid protein Co-methyltransferase: DSY3648, DSY4970, DSY4971; trimethylamine corrinoid protein: DSY0249, DSY3155.
2-Dehydro-3-deoxy-D-gluconate => 2-Dehydro-3-deoxy-6-phospho-D-gluconate. ATP + 2-Dehydro-3-deoxy-D-gluconate <=> ADP + 2-Dehydro-3-deoxy-6-phospho-D-gluconate (R01541, EC 2.7.1.45). Catalysed by 2-dehydro-3-deoxygluconokinase: DSY3305.
Oxaloacetate => Phosphoenolpyruvate. ATP + Oxaloacetate <=> ADP + Phosphoenolpyruvate + CO2 (R00341, EC 4.1.1.49). Catalysed by phosphoenolpyruvate carboxykinase (ATP): pck (DSY4203).
Oxaloacetate + Acetyl-CoA <=> Citrate. Citrate + CoA <=> Acetyl-CoA + H2O + Oxaloacetate (R00351, EC 2.3.3.5). Catalysed by 2-methylcitrate synthase: DSY4425.
CO => Acetyl-CoA. Acetyl-CoA + Tetrahydrosarcinapterin <=> CoA + 5-Methyl-H4SPT + CO (R10219). Catalysed by acetyl-CoA decarbonylase/synthase, CODH/ACS complex subunit delta: DSY1648; acetyl-CoA decarbonylase/synthase, CODH/ACS complex subunit gamma: DSY1651.
D-Ribose 5-phosphate <=> 5-Phospho-alpha-D-ribose 1-diphosphate. ATP + D-Ribose 5-phosphate <=> AMP + 5-Phospho-alpha-D-ribose 1-diphosphate (R01049, EC 2.7.6.1). Catalysed by ribose-phosphate pyrophosphokinase: DSY0153.
L-Glutamate => L-threo-3-Methylaspartate. L-threo-3-Methylaspartate <=> L-Glutamate (R00262, EC 5.4.99.1). Catalysed by methylaspartate mutase sigma subunit: DSY3236; methylaspartate mutase epsilon subunit: DSY3234.
L-threo-3-Methylaspartate => Mesaconate. L-threo-3-Methylaspartate <=> Mesaconate + Ammonia (R03696, EC 4.3.1.2). Catalysed by methylaspartate ammonia-lyase: DSY3233.
D-Glyceraldehyde => D-Glycerate. D-Glyceraldehyde + H2O + Oxidized ferredoxin <=> D-Glycerate + H+ + Reduced ferredoxin (R08571, EC 1.2.7.5). Catalysed by aldehyde:ferredoxin oxidoreductase: DSY0971.
4-Hydroxybutanoic acid <=> 4-Hydroxybutyryl-CoA. 4-Hydroxybutanoic acid + Acetyl-CoA <=> 4-Hydroxybutyryl-CoA + Acetate (R05336, EC 2.8.3.-). Catalysed by 4-hydroxybutyrate CoA-transferase: DSY0633.
Butanoyl-CoA => Crotonoyl-CoA. Butanoyl-CoA + FAD <=> FADH2 + Crotonoyl-CoA (R01175, EC 1.3.8.1). Catalysed by butyryl-CoA dehydrogenase: DSY1716.
(S)-3-Hydroxybutanoyl-CoA <=> Acetoacetyl-CoA. (S)-3-Hydroxybutanoyl-CoA + NADP+ <=> Acetoacetyl-CoA + NADPH + H+ (R01976, EC 1.1.1.157). Catalysed by 3-hydroxybutyryl-CoA dehydrogenase: DSY1566, DSY1717, DSY2491, DSY4723.
2-Oxoglutarate => Succinyl-CoA. 2-Oxoglutarate + CoA + NAD+ <=> Succinyl-CoA + CO2 + NADH + H+ (R08549, EC 1.2.1.105). Catalysed by dihydrolipoyl dehydrogenase: DSY2918, DSY4139, DSY4281.
alpha-D-Glucose 6-phosphate <=> beta-D-Fructose 6-phosphate (R02740, EC 5.3.1.9). Catalysed by glucose-6-phosphate isomerase: DSY2034.
L-Serine => Ammonia + Pyruvate. L-Serine <=> Pyruvate + Ammonia (R00220, EC 4.3.1.17, 4.3.1.19). Catalysed by L-serine dehydratase: DSY2675, DSY2676; threonine dehydratase: DSY4244, DSY4319.
Formylmethanofuran => Formate. Formylmethanofuran + H2O <=> Formate + Methanofuran (R08060, EC 1.2.7.12). Catalysed by formylmethanofuran dehydrogenase subunit E: DSY0393.
Formate => CO2. Formate + NAD+ <=> H+ + CO2 + NADH (R00519, EC 1.17.1.9). Catalysed by formate dehydrogenase major subunit: fdnG (DSY3101); formate dehydrogenase iron-sulfur subunit: fdnH (DSY3100), DSY4711; formate dehydrogenase subunit gamma: fdoI (DSY3099).
Formate => CO2. Formate + Coenzyme F420 <=> CO2 + Reduced coenzyme F420 (R10797, EC 1.17.98.3). Catalysed by formate dehydrogenase (coenzyme F420) alpha subunit: DSY1990.
Formaldehyde => Formate. S-(Hydroxymethyl)glutathione + NAD+ <=> S-Formylglutathione + NADH + H+ (R06983, EC 1.1.1.284). Catalysed by S-(hydroxymethyl)glutathione dehydrogenase / alcohol dehydrogenase: DSY3044.

Modules complete in this genome:
Serine biosynthesis, glycerate-3P => serine (M00020)
Cysteine biosynthesis, serine => cysteine (M00021)
Glycolysis, core module involving three-carbon compounds (M00002)
PRPP biosynthesis, ribose-5P => PRPP (M00005)
Glycolysis (Embden-Meyerhof pathway), glucose => pyruvate (M00001)
Reductive acetyl-CoA pathway (Wood-Ljungdahl pathway) (M00377)
Pentose phosphate pathway, non-oxidative phase, fructose-6P => ribose-5P (M00007)
Glycine cleavage system (M00621)
Phosphate acetyltransferase-acetate kinase pathway, acetyl-CoA => acetate (M00579)
Pyruvate oxidation, pyruvate => acetyl-CoA (M00307)
